Xylan Metabolism in an organism or community that the file does not name
Subsystem of SRR9219993.asm1 (Gibbons-Lab/2021_microbiome_course_data), a genome-scale metabolic model of an organism or community that the file does not name. It holds 4 reactions and 1 gene.
The model file names no subsystems; reactions are grouped by the subsystem or pathway that their identifiers have in BiGG, VMH, KEGG or MetaCyc, so a group may be only a fragment of its pathway.

- H2O + Xylan (4 backbone units, 1 glcur side chain) <=> D-Glucuronate + Xylotetraose in the cytosol. Alpha-glucuronidase, de-branching xylan, no gene assigned.
- 3 H2O + Xylotetraose <=> 4 D-Xylose in the cytosol. Exo-xylosidase, encoded by k141_1323_7.
- 2 H2O + Xylotriose <=> 3 D-Xylose in the cytosol. Exo-xylosidase, encoded by k141_1323_7.
- H2O + Xylobiose <=> 2 D-Xylose in the cytosol. Exo-xylosidase, encoded by k141_1323_7.